Butirosin and neomycin biosynthesis in Alkaliphilus oremlandii (strain OhILAs)
Subsystem of Path2Models BMID000000140821, a genome-scale metabolic model of Alkaliphilus oremlandii (strain OhILAs). It holds 2 reactions and 6 genes.
The model assigns no subsystems; reactions are grouped by the KEGG pathway of their KEGG reaction, so a group may be only a fragment of its pathway. Arrows are two-way because the pipeline did not curate directions.

1. FMNH2:NADP+ oxidoreductase, EC 1.5.1.-, 1.5.1.29, 1.5.1.38, 1.5.1.39
   2 H(+) + flavin mononucleotide + NADPH <-> FMNH2 + NADP(+)  (intracellular)
   Genes: MetaCyc_GHBG_429_MONOMER or MetaCyc_GHBG_1393_MONOMER or MetaCyc_GHBG_2826_MONOMER

2. FMNH2:NAD+ oxidoreductase, EC 1.5.1.-, 1.5.1.29, 1.5.1.39, 1.5.1.41, 1.5.1.42
   2 H(+) + NADH(2-) + flavin mononucleotide <-> FMNH2 + NAD(+)  (intracellular)
   Genes: MetaCyc_GHBG_374_MONOMER or MetaCyc_GHBG_406_MONOMER or MetaCyc_GHBG_2378_MONOMER